Biosynthesis of secondary metabolites - Varanus komodoensis (Komodo dragon) (part 1 of 3)
KEGG pathway vko01110
Organism: Varanus komodoensis (Komodo dragon) (Eukaryotes > Animals > Reptiles > Squamata)
Derived from the reference map by orthology, which does not show that the pathway is active here.
Class: Pathway map

Heme biosynthesis, animals and fungi, glycine => heme (module M00868, complete in this genome):
1. Glycine <=> 5-Aminolevulinate. Succinyl-CoA + Glycine <=> 5-Aminolevulinate + CoA + CO2 (R00830, EC 2.3.1.37). Catalysed by 5-aminolevulinate synthase: ALAS2 (123029996), ALAS1 (123034228).
2. 5-Aminolevulinate <=> Porphobilinogen. 2 5-Aminolevulinate <=> Porphobilinogen + 2 H2O (R00036, EC 4.2.1.24). Catalysed by porphobilinogen synthase: ALAD (123028344).
3. Porphobilinogen <=> Hydroxymethylbilane. 4 Porphobilinogen + H2O <=> Hydroxymethylbilane + 4 Ammonia (R00084, EC 2.5.1.61). Catalysed by hydroxymethylbilane synthase: HMBS (123036866).
4. Hydroxymethylbilane <=> Uroporphyrinogen III. Hydroxymethylbilane <=> Uroporphyrinogen III + H2O (R03165, EC 4.2.1.75). Catalysed by uroporphyrinogen-III synthase: UROS (123031104).
5. Uroporphyrinogen III <=> Coproporphyrinogen III. Uroporphyrinogen III <=> Coproporphyrinogen III + 4 CO2 (R03197, EC 4.1.1.37). Catalysed by uroporphyrinogen decarboxylase: UROD (123029232).
6. Coproporphyrinogen III <=> Protoporphyrinogen IX. Coproporphyrinogen III + Oxygen <=> Protoporphyrinogen IX + 2 CO2 + 2 H2O (R03220, EC 1.3.3.3). Catalysed by coproporphyrinogen III oxidase: CPOX (123029244).
7. Protoporphyrinogen IX <=> Protoporphyrin. Protoporphyrinogen IX + 3 Oxygen <=> Protoporphyrin + 3 Hydrogen peroxide (R03222, EC 1.3.3.4). Catalysed by protoporphyrinogen/coproporphyrinogen III oxidase: PPOX (123032580).
8. Protoporphyrin <=> Heme. Protoporphyrin + Fe2+ <=> Heme + 2 H+ (R00310, EC 4.98.1.1). Catalysed by protoporphyrin/coproporphyrin ferrochelatase: FECH (123024027).

C5 isoprenoid biosynthesis, mevalonate pathway (module M00095, complete in this genome):
1. Acetyl-CoA <=> Acetoacetyl-CoA. 2 Acetyl-CoA <=> CoA + Acetoacetyl-CoA (R00238, EC 2.3.1.16, 2.3.1.9). Catalysed by acetyl-CoA C-acetyltransferase: ACAT2 (123019152), ACAT1 (123029006); acetyl-CoA acyltransferase 2: ACAA2 (123023993); acetyl-CoA acyltransferase: HADHB (123018761); acetyl-CoA acyltransferase 1: ACAA1 (123020994).
2. Acetoacetyl-CoA + Acetyl-CoA <=> (S)-3-Hydroxy-3-methylglutaryl-CoA. (S)-3-Hydroxy-3-methylglutaryl-CoA + CoA <=> Acetyl-CoA + H2O + Acetoacetyl-CoA (R01978, EC 2.3.3.10). Catalysed by hydroxymethylglutaryl-CoA synthase: HMGCS2 (123027984), HMGCS1 (123031354).
3. (S)-3-Hydroxy-3-methylglutaryl-CoA <=> (R)-Mevalonate. (R)-Mevalonate + CoA + 2 NADP+ <=> (S)-3-Hydroxy-3-methylglutaryl-CoA + 2 NADPH + 2 H+ (R02082, EC 1.1.1.34). Catalysed by hydroxymethylglutaryl-CoA reductase (NADPH): HMGCR (123031296).
4. (R)-Mevalonate <=> (R)-5-Phosphomevalonate. ATP + (R)-Mevalonate <=> ADP + (R)-5-Phosphomevalonate (R02245, EC 2.7.1.36). Catalysed by mevalonate kinase: MVK (123028541).
5. (R)-5-Phosphomevalonate <=> (R)-5-Diphosphomevalonate. ATP + (R)-5-Phosphomevalonate <=> ADP + (R)-5-Diphosphomevalonate (R03245, EC 2.7.4.2). Catalysed by phosphomevalonate kinase: PMVK (123032717).
6. (R)-5-Diphosphomevalonate <=> Isopentenyl diphosphate. ATP + (R)-5-Diphosphomevalonate <=> ADP + Orthophosphate + Isopentenyl diphosphate + CO2 (R01121, EC 4.1.1.33). Catalysed by diphosphomevalonate decarboxylase: MVD (123022390).
7. Isopentenyl diphosphate <=> Dimethylallyl diphosphate (R01123, EC 5.3.3.2). Catalysed by isopentenyl-diphosphate Delta-isomerase: IDI1 (123020704).

C10-C20 isoprenoid biosynthesis, non-plant eukaryotes (module M00367, complete in this genome):
1. Dimethylallyl diphosphate + Isopentenyl diphosphate <=> Geranyl diphosphate. Dimethylallyl diphosphate + Isopentenyl diphosphate <=> Diphosphate + Geranyl diphosphate (R01658, EC 2.5.1.1). Catalysed by farnesyl diphosphate synthase: FDPS (123032637); geranylgeranyl diphosphate synthase, type III: GGPS1 (123018272).
2. Geranyl diphosphate + Isopentenyl diphosphate <=> trans,trans-Farnesyl diphosphate. Geranyl diphosphate + Isopentenyl diphosphate <=> Diphosphate + trans,trans-Farnesyl diphosphate (R02003, EC 2.5.1.10). Catalysed by farnesyl diphosphate synthase: FDPS; geranylgeranyl diphosphate synthase, type III: GGPS1.
3. trans,trans-Farnesyl diphosphate + Isopentenyl diphosphate <=> Geranylgeranyl diphosphate. trans,trans-Farnesyl diphosphate + Isopentenyl diphosphate <=> Diphosphate + Geranylgeranyl diphosphate (R02061, EC 2.5.1.29). Catalysed by geranylgeranyl diphosphate synthase, type III: GGPS1.

Ergocalciferol biosynthesis, FPP => ergosterol/ergocalciferol (module M00102, partly present):
1. trans,trans-Farnesyl diphosphate <=> Presqualene diphosphate. 2 trans,trans-Farnesyl diphosphate <=> Diphosphate + Presqualene diphosphate (R00702, EC 2.5.1.21). Catalysed by farnesyl-diphosphate farnesyltransferase: FDFT1 (123033638).
2. Presqualene diphosphate <=> Squalene. Presqualene diphosphate + NADPH + H+ <=> Diphosphate + Squalene + NADP+ (R02872, EC 2.5.1.21). Catalysed by farnesyl-diphosphate farnesyltransferase: FDFT1.
3. Squalene <=> (S)-2,3-Epoxysqualene. Squalene + Oxygen + [Reduced NADPH---hemoprotein reductase] <=> (S)-2,3-Epoxysqualene + [Oxidized NADPH---hemoprotein reductase] + H2O (R02874, EC 1.14.14.17). Catalysed by squalene monooxygenase: SQLE (123033690).
4. (S)-2,3-Epoxysqualene <=> Lanosterol (R03199, EC 5.4.99.7). Catalysed by lanosterol synthase: LSS (123024380).
5. Lanosterol <=> 4,4-Dimethyl-5alpha-cholesta-8,14,24-trien-3beta-ol. Lanosterol + 3 [Reduced NADPH---hemoprotein reductase] + 3 Oxygen <=> 4,4-Dimethyl-5alpha-cholesta-8,14,24-trien-3beta-ol + Formate + 3 [Oxidized NADPH---hemoprotein reductase] + 4 H2O (R05640, EC 1.14.14.154). Catalysed by sterol 14alpha-demethylase: 123020883.
6. 4,4-Dimethyl-5alpha-cholesta-8,14,24-trien-3beta-ol <=> 14-Demethyllanosterol. 14-Demethyllanosterol + NADP+ <=> 4,4-Dimethyl-5alpha-cholesta-8,14,24-trien-3beta-ol + NADPH + H+ (R05639, EC 1.3.1.70). Catalysed by Delta14-sterol reductase: TM7SF2 (123021794); Delta14-sterol reductase (lamin-B receptor): LBR (123025291).
7. 14-Demethyllanosterol <=> 4alpha-Methylzymosterol-4-carboxylate. 14-Demethyllanosterol + 6 Ferrocytochrome b5 + 3 Oxygen + 6 H+ <=> 4alpha-Methylzymosterol-4-carboxylate + 6 Ferricytochrome b5 + 4 H2O (R07509, EC 1.14.18.9). Catalysed by methylsterol monooxygenase: MSMO1 (123023869).
8. 4alpha-Methylzymosterol-4-carboxylate <=> 3-Keto-4-methylzymosterol. 4alpha-Methylzymosterol-4-carboxylate + NADP+ <=> 3-Keto-4-methylzymosterol + NADPH + H+ + CO2 (R07494, EC 1.1.1.170). Catalysed by sterol-4alpha-carboxylate 3-dehydrogenase (decarboxylating): NSDHL (123022040).
9. 3-Keto-4-methylzymosterol <=> 4alpha-Methylzymosterol. 3-Keto-4-methylzymosterol + NADPH + H+ <=> 4alpha-Methylzymosterol + NADP+ (R07495, EC 1.1.1.270). Catalysed by 17beta-estradiol 17-dehydrogenase / 3beta-hydroxysteroid 3-dehydrogenase: HSD17B7 (123027952).
10. 4alpha-Methylzymosterol <=> 4alpha-Carboxy-5alpha-cholesta-8,24-dien-3beta-ol. 4alpha-Methylzymosterol + 6 Ferrocytochrome b5 + 3 Oxygen + 6 H+ <=> 4alpha-Carboxy-5alpha-cholesta-8,24-dien-3beta-ol + 6 Ferricytochrome b5 + 4 H2O (R12403, EC 1.14.18.9). Catalysed by methylsterol monooxygenase: MSMO1.
11. 4alpha-Carboxy-5alpha-cholesta-8,24-dien-3beta-ol <=> Zymosterone. 4alpha-Carboxy-5alpha-cholesta-8,24-dien-3beta-ol + NADP+ <=> Zymosterone + NADPH + H+ + CO2 (R12404, EC 1.1.1.170). Catalysed by sterol-4alpha-carboxylate 3-dehydrogenase (decarboxylating): NSDHL.
12. Zymosterone <=> Zymosterol. Zymosterone + NADPH + H+ <=> Zymosterol + NADP+ (R12405, EC 1.1.1.270). Catalysed by 17beta-estradiol 17-dehydrogenase / 3beta-hydroxysteroid 3-dehydrogenase: HSD17B7.
13. Zymosterol <=> Fecosterol. Reaction R04427. No gene is listed for this step.
14. Fecosterol => Episterol. Reaction R07497. No gene is listed for this step.
15. Episterol <=> 5-Dehydroepisterol. Episterol + 2 Ferrocytochrome b5 + Oxygen + 2 H+ <=> 5-Dehydroepisterol + 2 Ferricytochrome b5 + 2 H2O (R07491, EC 1.14.19.20). Catalysed by Delta7-sterol 5-desaturase: SC5D (123028099).
16. 5-Dehydroepisterol <=> Ergosta-5,7,22,24(28)-tetraen-3beta-ol. Reaction R07506. No gene is listed for this step.
17. Ergosta-5,7,22,24(28)-tetraen-3beta-ol <=> Ergosterol. Reaction R05641. No gene is listed for this step.
18. Ergosterol => Vitamin D2. Ergosterol + hn <=> Vitamin D2 (R03677). Non-enzymatic.

Photorespiration (module M00532, partly present):
1. D-Ribulose 1,5-bisphosphate <=> 2-Phosphoglycolate + 3-Phospho-D-glycerate. Reaction R03140. No gene is listed for this step.
2. 2-Phosphoglycolate <=> Glycolate. 2-Phosphoglycolate + H2O <=> Glycolate + Orthophosphate (R01334, EC 3.1.3.18). Catalysed by phosphoglycolate phosphatase: PGP (123034892).
3. Glycolate + Oxygen <=> Glyoxylate + Hydrogen peroxide (R00475, EC 1.1.3.15). Catalysed by (S)-2-hydroxy-acid oxidase: HAO2 (123033214), HAO1 (123035825).
4. Hydrogen peroxide <=> Oxygen. 2 Hydrogen peroxide <=> Oxygen + 2 H2O (R00009, EC 1.11.1.6). Catalysed by catalase: CAT (123026414).
5. From the product of step 3: Glyoxylate + L-Glutamate <=> 2-Oxoglutarate + Glycine. Glycine + 2-Oxoglutarate <=> Glyoxylate + L-Glutamate (R00372, EC 2.6.1.44). Catalysed by alanine-glyoxylate transaminase / (R)-3-amino-2-methylpropionate-pyruvate transaminase: AGXT2 (123024135); alanine-glyoxylate transaminase / serine-glyoxylate transaminase / serine-pyruvate transaminase: AGXT (123025866).
- Alternative to step 5: Glyoxylate => Glycine. L-Alanine + Glyoxylate <=> Pyruvate + Glycine (R00369, EC 2.6.1.44). Catalysed by alanine-glyoxylate transaminase / (R)-3-amino-2-methylpropionate-pyruvate transaminase: AGXT2; alanine-glyoxylate transaminase / serine-glyoxylate transaminase / serine-pyruvate transaminase: AGXT.
6. Glycine <=> L-Serine. 5,10-Methylenetetrahydrofolate + Glycine + H2O <=> Tetrahydrofolate + L-Serine (R00945, EC 2.1.2.1). Catalysed by glycine hydroxymethyltransferase: SHMT1 (123025045), SHMT2 (123029851).
7. L-Serine + Glyoxylate <=> Hydroxypyruvate + Glycine (R00588, EC 2.6.1.45). Catalysed by alanine-glyoxylate transaminase / serine-glyoxylate transaminase / serine-pyruvate transaminase: AGXT.
8. Hydroxypyruvate <=> D-Glycerate. D-Glycerate + NAD+ <=> Hydroxypyruvate + NADH + H+ (R01388, EC 1.1.1.81). Catalysed by glyoxylate/hydroxypyruvate reductase: GRHPR (123028091). Alternatively: D-Glycerate + NADP+ <=> Hydroxypyruvate + NADPH + H+ (R01392, EC 1.1.1.79, 1.1.1.81). Catalysed by glyoxylate/hydroxypyruvate reductase: GRHPR.
9. D-Glycerate <=> 3-Phospho-D-glycerate. Reaction R01514. No gene is listed for this step.
10. From the product of step 7: Glycine <=> Ammonia. Glycine + Tetrahydrofolate + NAD+ <=> 5,10-Methylenetetrahydrofolate + Ammonia + CO2 + NADH + H+ (R01221, EC 1.4.1.27). Catalysed by glycine cleavage system P protein (glycine dehydrogenase): GLDC (123031655); dihydrolipoyl dehydrogenase: DLD (123019999); glycine cleavage system T protein (aminomethyltransferase): AMT (123034058); glycine cleavage system H protein: GCSH (123025499).

Ornithine-ammonia cycle (module M00978, partly present):
1. Ammonia <=> L-Glutamine. ATP + L-Glutamate + Ammonia <=> ADP + Orthophosphate + L-Glutamine (R00253, EC 6.3.1.2). Catalysed by glutamine synthetase: GLUL (123027892), 123028315.
2. L-Glutamine <=> Carbamoyl phosphate. 2 ATP + L-Glutamine + HCO3- + H2O <=> 2 ADP + Orthophosphate + L-Glutamate + Carbamoyl phosphate (R00575, EC 6.3.5.5). Catalysed by carbamoyl-phosphate synthase / aspartate carbamoyltransferase / dihydroorotase: CAD (123018738).
3. Carbamoyl phosphate <=> L-Citrulline. Carbamoyl phosphate + L-Ornithine <=> Orthophosphate + L-Citrulline (R01398, EC 2.1.3.3). Catalysed by ornithine carbamoyltransferase: OTC (123029223).
4. L-Citrulline <=> N-(L-Arginino)succinate. ATP + L-Citrulline + L-Aspartate <=> AMP + Diphosphate + N-(L-Arginino)succinate (R01954, EC 6.3.4.5). Catalysed by argininosuccinate synthase: ASS1 (123028393).
5. N-(L-Arginino)succinate <=> L-Arginine. N-(L-Arginino)succinate <=> Fumarate + L-Arginine (R01086, EC 4.3.2.1). Catalysed by argininosuccinate lyase: ASL (123036713).
6. L-Arginine <=> CO2 + Ammonia. Reaction R13308. No gene is listed for this step.

Glyoxylate cycle (module M00012, partly present):
1. Acetyl-CoA + Oxaloacetate <=> Citrate. Citrate + CoA <=> Acetyl-CoA + H2O + Oxaloacetate (R00351, EC 2.3.3.1). Catalysed by citrate synthase: CS (123019223).
2. Citrate <=> cis-Aconitate. Citrate <=> cis-Aconitate + H2O (R01325, EC 4.2.1.3). Catalysed by aconitate hydratase: ACO1 (123022381), ACO2 (123036158).
3. cis-Aconitate <=> Isocitrate. Isocitrate <=> cis-Aconitate + H2O (R01900, EC 4.2.1.3). Catalysed by aconitate hydratase: ACO1, ACO2.
4. Isocitrate <=> Glyoxylate. Reaction R00479. No gene is listed for this step.
5. Acetyl-CoA + Glyoxylate => (S)-Malate. Reaction R00472 or R00473 then R10612. No gene is listed for this step.
6. (S)-Malate <=> Oxaloacetate. (S)-Malate + NAD+ <=> Oxaloacetate + NADH + H+ (R00342, EC 1.1.1.37). Catalysed by malate dehydrogenase: MDH1 (123035862); malate dehydrogenase: MDH2 (123036729).

Further reactions:
- Obtusifoliol <=> 4alpha-Methyl-5alpha-ergosta-8,14,24(28)-trien-3beta-ol. Obtusifoliol + 3 [Reduced NADPH---hemoprotein reductase] + 3 Oxygen <=> 4alpha-Methyl-5alpha-ergosta-8,14,24(28)-trien-3beta-ol + Formate + 3 [Oxidized NADPH---hemoprotein reductase] + 4 H2O (R05731, EC 1.14.14.154). Catalysed by sterol 14alpha-demethylase: 123020883.
- 4alpha-Methyl-5alpha-ergosta-8,14,24(28)-trien-3beta-ol <=> 4alpha-Methylfecosterol. 4alpha-Methyl-5alpha-ergosta-8,14,24(28)-trien-3beta-ol + NADPH + H+ <=> 4alpha-Methylfecosterol + NADP+ (R07483, EC 1.3.1.70). Catalysed by Delta14-sterol reductase: TM7SF2.
- 4alpha-Methylfecosterol <=> 24-Methylenelophenol (R07484, EC 5.3.3.5). Catalysed by cholestenol Delta-isomerase: EBP (123024035).
- Delta7-Avenasterol <=> 5-Dehydroavenasterol. Delta7-Avenasterol + 2 Ferrocytochrome b5 + Oxygen + 2 H+ <=> 5-Dehydroavenasterol + 2 Ferricytochrome b5 + 2 H2O (R07486, EC 1.14.19.20). Catalysed by Delta7-sterol 5-desaturase: SC5D.
- 5-Dehydroavenasterol <=> Isofucosterol (R07487, EC 1.3.1.21). Catalysed by 7-dehydrocholesterol reductase: DHCR7 (123026946).
- Isofucosterol <=> beta-Sitosterol. Isofucosterol + NADPH + H+ <=> beta-Sitosterol + NADP+ (R07488, EC 1.3.1.-). Catalysed by Delta24-sterol reductase: DHCR24 (123023491).
- 5-Dehydroepisterol <=> 24-Methylenecholesterol (R07492, EC 1.3.1.21). Catalysed by 7-dehydrocholesterol reductase: DHCR7.
- 24-Methylenecholesterol <=> Campesterol. 24-Methylenecholesterol + NADPH + H+ <=> Campesterol + NADP+ (R07493, EC 1.3.1.-). Catalysed by Delta24-sterol reductase: DHCR24.
- OPC8-CoA <=> trans-2-Enoyl-OPC8-CoA. OPC8-CoA + FAD <=> trans-2-Enoyl-OPC8-CoA + FADH2 (R07888, EC 1.3.3.6). Catalysed by acyl-CoA oxidase: ACOX3 (123017047), ACOX1 (123035448).
- 3-Oxo-OPC8-CoA <=> OPC6-CoA. OPC6-CoA + Acetyl-CoA <=> CoA + 3-Oxo-OPC8-CoA (R07891, EC 2.3.1.16). Catalysed by acetyl-CoA acyltransferase 1: ACAA1.
- OPC6-CoA <=> trans-2-Enoyl-OPC6-CoA. OPC6-CoA + FAD <=> trans-2-Enoyl-OPC6-CoA + FADH2 (R07892, EC 1.3.3.6). Catalysed by acyl-CoA oxidase: ACOX3, ACOX1.
- 3-Oxo-OPC6-CoA <=> OPC4-CoA. OPC4-CoA + Acetyl-CoA <=> CoA + 3-Oxo-OPC6-CoA (R07895, EC 2.3.1.16). Catalysed by acetyl-CoA acyltransferase 1: ACAA1.
- OPC4-CoA <=> trans-2-Enoyl-OPC4-CoA. OPC4-CoA + FAD <=> trans-2-Enoyl-OPC4-CoA + FADH2 (R07896, EC 1.3.3.6). Catalysed by acyl-CoA oxidase: ACOX3, ACOX1.
- 3-Oxo-OPC4-CoA <=> (+)-7-Isojasmonic acid CoA. (+)-7-Isojasmonic acid CoA + Acetyl-CoA <=> CoA + 3-Oxo-OPC4-CoA (R07899, EC 2.3.1.16). Catalysed by acetyl-CoA acyltransferase 1: ACAA1.
- Isopentenyl phosphate <=> Isopentenyl diphosphate. ATP + Isopentenyl phosphate <=> ADP + Isopentenyl diphosphate (R10093, EC 2.7.4.26). Catalysed by isopentenyl phosphate kinase: 123032206.
- 3-Methyl-2-oxobutanoic acid <=> L-Valine. L-Valine + 2-Oxoglutarate <=> 3-Methyl-2-oxobutanoic acid + L-Glutamate (R01214, EC 2.6.1.42). Catalysed by branched-chain amino acid aminotransferase: BCAT2 (123032193), BCAT1 (123034668).
- (S)-3-Methyl-2-oxopentanoic acid <=> L-Isoleucine. L-Isoleucine + 2-Oxoglutarate <=> (S)-3-Methyl-2-oxopentanoic acid + L-Glutamate (R02199, EC 2.6.1.42). Catalysed by branched-chain amino acid aminotransferase: BCAT2, BCAT1.
- L-Glutamate <=> L-Glutamyl-tRNA(Glu). tRNA(Glu) + L-Glutamate + ATP <=> L-Glutamyl-tRNA(Glu) + Diphosphate + AMP (R05578, EC 6.1.1.17). Catalysed by glutamyl-tRNA synthetase: EARS2 (123034829); bifunctional glutamyl/prolyl-tRNA synthetase: EPRS1 (123033311).
- alpha-D-Sedoheptulopyranose 7-phosphate <=> 2-epi-5-epi-Valiolone. alpha-D-Sedoheptulopyranose 7-phosphate <=> 2-epi-5-epi-Valiolone + Orthophosphate (R10937, EC 4.2.3.152). Catalysed by 2-epi-5-epi-valiolone synthase: 123034373.
- Riboflavin <=> FMN. ATP + Riboflavin <=> ADP + FMN (R00549, EC 2.7.1.26). Catalysed by riboflavin kinase: RFK (123031541).
- FMN <=> FAD. ATP + FMN <=> Diphosphate + FAD (R00161, EC 2.7.7.2). Catalysed by FAD synthetase: FLAD1 (123032673).
- 4-Hydroxybenzoate + all-trans-Polyprenyl diphosphate <=> 4-Hydroxy-3-polyprenylbenzoate. all-trans-Polyprenyl diphosphate + 4-Hydroxybenzoate <=> 4-Hydroxy-3-polyprenylbenzoate + Diphosphate (R05000, EC 2.5.1.39). Catalysed by 4-hydroxybenzoate polyprenyltransferase: COQ2 (123023028).
- 2-Methoxy-6-all-trans-polyprenyl-1,4-benzoquinol <=> 5-Methoxy-2-methyl-3-(all-trans-polyprenyl)benzene-1,4-diol. S-Adenosyl-L-methionine + 2-Methoxy-6-all-trans-polyprenyl-1,4-benzoquinol <=> S-Adenosyl-L-homocysteine + 5-Methoxy-2-methyl-3-(all-trans-polyprenyl)benzene-1,4-diol (R09737, EC 2.1.1.201). Catalysed by 2-methoxy-6-polyprenyl-1,4-benzoquinol methylase: COQ5 (123030373).
- 5-Methoxy-2-methyl-3-(all-trans-polyprenyl)benzene-1,4-diol <=> 3-Demethylubiquinol. 5-Methoxy-2-methyl-3-(all-trans-polyprenyl)benzene-1,4-diol + Reduced acceptor + Oxygen <=> 3-Demethylubiquinol + Acceptor + H2O (R12067, EC 1.14.99.60). Catalysed by 3-demethoxyubiquinol 3-hydroxylase: COQ7 (123025119).
- D-Fructose 6-phosphate <=> D-Mannose 6-phosphate. D-Mannose 6-phosphate <=> D-Fructose 6-phosphate (R00772, EC 5.3.1.8). Catalysed by mannose-6-phosphate isomerase: MPI (123033746).
- D-Mannose 6-phosphate <=> D-Mannose 1-phosphate (R01818, EC 5.4.2.8). Catalysed by phosphomannomutase: PMM2 (123034872), PMM1 (123036484).
- D-Mannose 1-phosphate <=> GDP-mannose. GTP + D-Mannose 1-phosphate <=> Diphosphate + GDP-mannose (R00885, EC 2.7.7.13). Catalysed by mannose-1-phosphate guanylyltransferase: GMPPA (123027467), GMPPB (123034261).
- L-Galactose <=> L-Galactono-1,4-lactone. L-Galactose + NAD+ <=> L-Galactono-1,4-lactone + NADH + H+ (R07675, EC 1.1.1.122). Catalysed by D-threo-aldose 1-dehydrogenase: HSD17B14 (123032290).
- L-Methionine <=> S-Adenosyl-L-methionine. Orthophosphate + Diphosphate + S-Adenosyl-L-methionine <=> ATP + L-Methionine + H2O (R00177, EC 2.5.1.6). Catalysed by S-adenosylmethionine synthetase: MAT1A (123018344), MAT2A (123027150), MAT2B (123035574).
- L-Tryptophan <=> Tryptamine. L-Tryptophan <=> Tryptamine + CO2 (R00685, EC 4.1.1.105, 4.1.1.28). Catalysed by aromatic-L-amino-acid/L-tryptophan decarboxylase: DDC (123035325).
- Amylose <=> Starch (R02110, EC 2.4.1.18). Catalysed by 1,4-alpha-glucan branching enzyme: GBE1 (123029190).
- L-Aspartate <=> beta-Alanine. L-Aspartate <=> beta-Alanine + CO2 (R00489, EC 4.1.1.11, 4.1.1.15). Catalysed by glutamate decarboxylase: GAD1 (123017027), GAD2 (123020755), 123021656; sulfinoalanine decarboxylase / aspartate 1-decarboxylase: GADL1 (123016857), CSAD (123029876).
- dTDP-glucose <=> dTDP-4-oxo-6-deoxy-D-glucose. dTDP-glucose <=> dTDP-4-oxo-6-deoxy-D-glucose + H2O (R06513, EC 4.2.1.46). Catalysed by dTDP-glucose 4,6-dehydratase: TGDS (123027251).
- Phenylpyruvate <=> L-Phenylalanine. L-Phenylalanine + 2-Oxoglutarate <=> Phenylpyruvate + L-Glutamate (R00694, EC 2.6.1.1, 2.6.1.5). Catalysed by tyrosine aminotransferase: TAT (123022360); aspartate aminotransferase, cytoplasmic: GOT1 (123026613), GOT1L1 (123027042); aspartate aminotransferase, mitochondrial: GOT2 (123025473).
- 24-Methylenecholesterol <=> 24-epi-Campesterol. 24-Methylenecholesterol + NADPH + H+ <=> 24-epi-Campesterol + NADP+ (R11096, EC 1.3.1.-). Catalysed by Delta24-sterol reductase: DHCR24.
- trans,trans-Farnesyl diphosphate <=> ditrans,polycis-Polyprenyl diphosphate. trans,trans-Farnesyl diphosphate + n Isopentenyl diphosphate <=> ditrans,polycis-Polyprenyl diphosphate + n Diphosphate (R05556, EC 2.5.1.87). Catalysed by ditrans,polycis-polyprenyl diphosphate synthase: DHDDS (123025918); dehydrodolichyl diphosphate syntase complex subunit NUS1: NUS1 (123021230).
- trans,trans-Farnesyl diphosphate <=> all-trans-Decaprenyl diphosphate. trans,trans-Farnesyl diphosphate + 7 Isopentenyl diphosphate <=> all-trans-Decaprenyl diphosphate + 7 Diphosphate (R09249, EC 2.5.1.91). Catalysed by decaprenyl-diphosphate synthase subunit 1: PDSS1 (123020698).
- trans,trans-Farnesyl diphosphate <=> S-Farnesyl protein. trans,trans-Farnesyl diphosphate + Protein-cysteine <=> S-Farnesyl protein + Diphosphate (R09844, EC 2.5.1.58). Catalysed by protein farnesyltransferase subunit beta: 123027397; protein farnesyltransferase/geranylgeranyltransferase type-1 subunit alpha: FNTA (123030203).
- S-Farnesyl protein <=> Protein C-terminal S-farnesyl-L-cysteine. S-Farnesyl protein + H2O <=> Protein C-terminal S-farnesyl-L-cysteine + Peptide (R09845, EC 3.4.24.84). Catalysed by STE24 endopeptidase: ZMPSTE24 (123025921); intramembrane prenyl-peptidase: RCE1 (123032655).
- Protein C-terminal S-farnesyl-L-cysteine <=> Protein C-terminal S-farnesyl-L-cysteine methyl ester. S-Adenosyl-L-methionine + Protein C-terminal S-farnesyl-L-cysteine <=> S-Adenosyl-L-homocysteine + Protein C-terminal S-farnesyl-L-cysteine methyl ester (R04496, EC 2.1.1.100). Catalysed by protein-S-isoprenylcysteine O-methyltransferase: ICMT (123017967).
- Farnesylcysteine <=> 2-trans,6-trans-Farnesal. Farnesylcysteine + Oxygen + H2O <=> 2-trans,6-trans-Farnesal + L-Cysteine + Hydrogen peroxide (R09562, EC 1.8.3.5, 1.8.3.6). Catalysed by prenylcysteine oxidase / farnesylcysteine lyase: PCYOX1 (123016770).
- Lanosterol <=> 4,4-Dimethyl-5alpha-cholesta-8,14,24-trien-3beta-ol. Lanosterol + 6 Reduced ferredoxin + 6 H+ + 3 Oxygen <=> 4,4-Dimethyl-5alpha-cholesta-8,14,24-trien-3beta-ol + Formate + 6 Oxidized ferredoxin + 4 H2O (R12323, EC 1.14.15.36). Catalysed by sterol 14alpha-demethylase: 123020883.
- Zymosterol <=> 5alpha-Cholest-8-en-3beta-ol. Zymosterol + NADPH + H+ <=> 5alpha-Cholest-8-en-3beta-ol + NADP+ (R07498, EC 1.3.1.72). Catalysed by Delta24-sterol reductase: DHCR24.
- Acyl-carrier protein + Malonyl-CoA <=> Malonyl-[acyl-carrier protein]. Malonyl-CoA + Acyl-carrier protein <=> CoA + Malonyl-[acyl-carrier protein] (R01626, EC 2.3.1.39). Catalysed by [acyl-carrier-protein] S-malonyltransferase: MCAT (123033918).
- Acetyl-CoA + Oxaloacetate <=> Citrate. ATP + Citrate + CoA <=> ADP + Orthophosphate + Acetyl-CoA + Oxaloacetate (R00352, EC 2.3.3.8). Catalysed by ATP citrate (pro-S)-lyase: ACLY (123031763).
- Acetyl-CoA <=> Malonyl-CoA. ATP + Acetyl-CoA + HCO3- <=> ADP + Orthophosphate + Malonyl-CoA (R00742, EC 6.4.1.2). Catalysed by acetyl-CoA carboxylase / biotin carboxylase 2: ACACB (123028590); acetyl-CoA carboxylase / biotin carboxylase 1: ACACA (123023334).
- Acetaldehyde <=> Acetate. Acetaldehyde + NAD+ + H2O <=> Acetate + NADH + H+ (R00710, EC 1.2.1.3). Catalysed by aldehyde dehydrogenase (NAD+): ALDH3A2 (123023326), ALDH2 (123028757), ALDH16A1 (123032129); aldehyde dehydrogenase family 9 member A1: ALDH9A1 (123028003); aldehyde dehydrogenase family 7 member A1: ALDH7A1 (123031275).
- Acetate <=> Acetyl-CoA. ATP + Acetate + CoA <=> AMP + Diphosphate + Acetyl-CoA (R00235, EC 6.2.1.1). Catalysed by acetyl-CoA synthetase: ACSS1 (123022821), 123026782, ACSS2 (123031932).
- Propanoyl-CoA + Acetyl-CoA <=> 2-Methylacetoacetyl-CoA. Propanoyl-CoA + Acetyl-CoA <=> CoA + 2-Methylacetoacetyl-CoA (R00927, EC 2.3.1.16). Catalysed by acetyl-CoA acyltransferase 2: ACAA2; acetyl-CoA acyltransferase: HADHB; acetyl-CoA acyltransferase 1: ACAA1.
- cis-beta-D-Glucosyl-2-hydroxycinnamate <=> cis-2-Hydroxycinnamate. cis-beta-D-Glucosyl-2-hydroxycinnamate + H2O <=> cis-2-Hydroxycinnamate + D-Glucose (R04998, EC 3.2.1.21). Catalysed by beta-glucosidase: LCTL (123017121).
- Acetaldehyde <=> Acetate. Acetaldehyde + NADP+ + H2O <=> Acetate + NADPH + H+ (R00711, EC 1.2.1.5). Catalysed by aldehyde dehydrogenase (NAD(P)+): ALDH3B1 (123027390).
- Very-long-chain acyl-CoA + Malonyl-CoA <=> Very-long-chain 3-oxoacyl-CoA. Very-long-chain acyl-CoA + Malonyl-CoA <=> Very-long-chain 3-oxoacyl-CoA + CO2 + CoA (R10825, EC 2.3.1.199). Catalysed by elongation of very long chain fatty acids protein 6: ELOVL6 (123022545); elongation of very long chain fatty acids protein 2: ELOVL2 (123036511); elongation of very long chain fatty acids protein 5: ELOVL5 (123019074); elongation of very long chain fatty acids protein 1: ELOVL1 (123029689); elongation of very long chain fatty acids protein 4: ELOVL4 (123019106); elongation of very long chain fatty acids protein 7: ELOVL7 (123031622).
- Malonyl-CoA <=> Dodecanoyl-[acyl-carrier protein]. Malonyl-CoA + Acetyl-CoA <=> Dodecanoyl-[acyl-carrier protein] (R11671). Catalysed by [acyl-carrier-protein] S-malonyltransferase: MCAT.
- 4-Hydroxybenzoate + all-trans-Nonaprenyl diphosphate <=> 3-Nonaprenyl-4-hydroxybenzoate. all-trans-Nonaprenyl diphosphate + 4-Hydroxybenzoate <=> Diphosphate + 3-Nonaprenyl-4-hydroxybenzoate (R07273, EC 2.5.1.39). Catalysed by 4-hydroxybenzoate polyprenyltransferase: COQ2.
- (9Z,12Z,15Z)-Octadecatrienoic acid <=> Stearidonic acid. (9Z,12Z,15Z)-Octadecatrienoic acid + Reduced acceptor + Oxygen <=> Stearidonic acid + Acceptor + 2 H2O (R07861, EC 1.14.19.-). Catalysed by acyl-CoA 6-desaturase (Delta-6 desaturase): 123021211.
- L-Aspartate <=> Oxaloacetate. L-Aspartate + 2-Oxoglutarate <=> Oxaloacetate + L-Glutamate (R00355, EC 2.6.1.1). Catalysed by aspartate aminotransferase, cytoplasmic: GOT1, GOT1L1; aspartate aminotransferase, mitochondrial: GOT2.
